# Fatty acid degradation - Pseudomonas sp. ATCC 13867
KEGG pathway pdr00071
Organism: Pseudomonas sp. ATCC 13867 (Prokaryotes > Bacteria > other Gammaproteobacteria > Pseudomonas)
The steps and any description are KEGG's general ones. This genome's genes are matched to them by orthology.
Class: Metabolism > Lipid metabolism

beta-Oxidation (module M00087, complete in this genome):
1) Palmitoyl-CoA => trans-Hexadec-2-enoyl-CoA. Palmitoyl-CoA + FAD <=> trans-Hexadec-2-enoyl-CoA + FADH2 (R01279, EC 1.3.8.7, 1.3.8.8, 1.3.99.-). Catalysed by acyl-CoA dehydrogenase: H681_11665, H681_12250, H681_15245, H681_22380, H681_12275, H681_19735, H681_24945, H681_12280; long-chain-acyl-CoA dehydrogenase: H681_18140, H681_12335, H681_05515; acyl-CoA dehydrogenase: fadE (H681_15535).
2) trans-Hexadec-2-enoyl-CoA <=> (S)-3-Hydroxyhexadecanoyl-CoA. (S)-3-Hydroxyhexadecanoyl-CoA <=> trans-Hexadec-2-enoyl-CoA + H2O (R04738, EC 4.2.1.17). Catalysed by enoyl-CoA hydratase: H681_07030; 3-hydroxyacyl-CoA dehydrogenase / enoyl-CoA hydratase / 3-hydroxybutyryl-CoA epimerase: H681_10445; 3-hydroxyacyl-CoA dehydrogenase / enoyl-CoA hydratase / 3-hydroxybutyryl-CoA epimerase / enoyl-CoA isomerase: fadB (H681_16260).
3) (S)-3-Hydroxyhexadecanoyl-CoA <=> 3-Oxopalmitoyl-CoA. (S)-3-Hydroxyhexadecanoyl-CoA + NAD+ <=> 3-Oxopalmitoyl-CoA + NADH + H+ (R04737, EC 1.1.1.35). Catalysed by 3-hydroxyacyl-CoA dehydrogenase / enoyl-CoA hydratase / 3-hydroxybutyryl-CoA epimerase: H681_10445; 3-hydroxyacyl-CoA dehydrogenase / enoyl-CoA hydratase / 3-hydroxybutyryl-CoA epimerase / enoyl-CoA isomerase: fadB; 3-hydroxyacyl-CoA dehydrogenase: H681_00470, H681_19800.
4) 3-Oxopalmitoyl-CoA <=> Tetradecanoyl-CoA + Acetyl-CoA. Tetradecanoyl-CoA + Acetyl-CoA <=> CoA + 3-Oxopalmitoyl-CoA (R03991, EC 2.3.1.16). Catalysed by acetyl-CoA acyltransferase: H681_08200, fadA (H681_16255).
5) Tetradecanoyl-CoA => trans-Tetradec-2-enoyl-CoA. Tetradecanoyl-CoA + FAD <=> trans-Tetradec-2-enoyl-CoA + FADH2 (R03990, EC 1.3.8.7, 1.3.8.8, 1.3.99.-). Catalysed by acyl-CoA dehydrogenase: H681_11665, H681_12250, H681_15245, H681_22380, H681_12275, H681_19735, H681_24945, H681_12280; long-chain-acyl-CoA dehydrogenase: H681_18140, H681_12335, H681_05515; acyl-CoA dehydrogenase: fadE.
6) trans-Tetradec-2-enoyl-CoA <=> (S)-3-Hydroxytetradecanoyl-CoA. (S)-3-Hydroxytetradecanoyl-CoA <=> trans-Tetradec-2-enoyl-CoA + H2O (R04740, EC 4.2.1.17). Catalysed by enoyl-CoA hydratase: H681_07030; 3-hydroxyacyl-CoA dehydrogenase / enoyl-CoA hydratase / 3-hydroxybutyryl-CoA epimerase: H681_10445; 3-hydroxyacyl-CoA dehydrogenase / enoyl-CoA hydratase / 3-hydroxybutyryl-CoA epimerase / enoyl-CoA isomerase: fadB.
7) (S)-3-Hydroxytetradecanoyl-CoA <=> 3-Oxotetradecanoyl-CoA. (S)-3-Hydroxytetradecanoyl-CoA + NAD+ <=> 3-Oxotetradecanoyl-CoA + NADH (R04739, EC 1.1.1.35). Catalysed by 3-hydroxyacyl-CoA dehydrogenase / enoyl-CoA hydratase / 3-hydroxybutyryl-CoA epimerase: H681_10445; 3-hydroxyacyl-CoA dehydrogenase / enoyl-CoA hydratase / 3-hydroxybutyryl-CoA epimerase / enoyl-CoA isomerase: fadB; 3-hydroxyacyl-CoA dehydrogenase: H681_00470, H681_19800.
8) 3-Oxotetradecanoyl-CoA <=> Lauroyl-CoA + Acetyl-CoA. Lauroyl-CoA + Acetyl-CoA <=> CoA + 3-Oxotetradecanoyl-CoA (R03858, EC 2.3.1.16). Catalysed by acetyl-CoA acyltransferase: H681_08200, fadA.
9) Lauroyl-CoA => 2-trans-Dodecenoyl-CoA. Lauroyl-CoA + FAD <=> 2-trans-Dodecenoyl-CoA + FADH2 (R03857, EC 1.3.8.7, 1.3.8.8, 1.3.99.-). Catalysed by acyl-CoA dehydrogenase: H681_11665, H681_12250, H681_15245, H681_22380, H681_12275, H681_19735, H681_24945, H681_12280; long-chain-acyl-CoA dehydrogenase: H681_18140, H681_12335, H681_05515; acyl-CoA dehydrogenase: fadE.
10) 2-trans-Dodecenoyl-CoA <=> (S)-3-Hydroxydodecanoyl-CoA. (S)-3-Hydroxydodecanoyl-CoA <=> 2-trans-Dodecenoyl-CoA + H2O (R04170, EC 4.2.1.17). Catalysed by enoyl-CoA hydratase: H681_07030; 3-hydroxyacyl-CoA dehydrogenase / enoyl-CoA hydratase / 3-hydroxybutyryl-CoA epimerase: H681_10445; 3-hydroxyacyl-CoA dehydrogenase / enoyl-CoA hydratase / 3-hydroxybutyryl-CoA epimerase / enoyl-CoA isomerase: fadB.
11) (S)-3-Hydroxydodecanoyl-CoA <=> 3-Oxododecanoyl-CoA. (S)-3-Hydroxydodecanoyl-CoA + NAD+ <=> 3-Oxododecanoyl-CoA + NADH + H+ (R04741, EC 1.1.1.35). Catalysed by 3-hydroxyacyl-CoA dehydrogenase / enoyl-CoA hydratase / 3-hydroxybutyryl-CoA epimerase: H681_10445; 3-hydroxyacyl-CoA dehydrogenase / enoyl-CoA hydratase / 3-hydroxybutyryl-CoA epimerase / enoyl-CoA isomerase: fadB; 3-hydroxyacyl-CoA dehydrogenase: H681_00470, H681_19800.
12) 3-Oxododecanoyl-CoA <=> Decanoyl-CoA + Acetyl-CoA. Decanoyl-CoA + Acetyl-CoA <=> CoA + 3-Oxododecanoyl-CoA (R04742, EC 2.3.1.16). Catalysed by acetyl-CoA acyltransferase: H681_08200, fadA.
13) Decanoyl-CoA => trans-Dec-2-enoyl-CoA. Decanoyl-CoA + FAD <=> trans-Dec-2-enoyl-CoA + FADH2 (R04754, EC 1.3.8.7, 1.3.8.8, 1.3.99.-). Catalysed by acyl-CoA dehydrogenase: H681_11665, H681_12250, H681_15245, H681_22380, H681_12275, H681_19735, H681_24945, H681_12280; long-chain-acyl-CoA dehydrogenase: H681_18140, H681_12335, H681_05515; acyl-CoA dehydrogenase: fadE.
14) trans-Dec-2-enoyl-CoA <=> (S)-Hydroxydecanoyl-CoA. (S)-Hydroxydecanoyl-CoA <=> trans-Dec-2-enoyl-CoA + H2O (R04744, EC 4.2.1.17). Catalysed by enoyl-CoA hydratase: H681_07030; 3-hydroxyacyl-CoA dehydrogenase / enoyl-CoA hydratase / 3-hydroxybutyryl-CoA epimerase: H681_10445; 3-hydroxyacyl-CoA dehydrogenase / enoyl-CoA hydratase / 3-hydroxybutyryl-CoA epimerase / enoyl-CoA isomerase: fadB.
15) (S)-Hydroxydecanoyl-CoA <=> 3-Oxodecanoyl-CoA. (S)-Hydroxydecanoyl-CoA + NAD+ <=> 3-Oxodecanoyl-CoA + NADH + H+ (R04743, EC 1.1.1.35). Catalysed by 3-hydroxyacyl-CoA dehydrogenase: H681_00470, H681_19800.
16) 3-Oxodecanoyl-CoA <=> Octanoyl-CoA + Acetyl-CoA. Octanoyl-CoA + Acetyl-CoA <=> CoA + 3-Oxodecanoyl-CoA (R03778, EC 2.3.1.16). Catalysed by acetyl-CoA acyltransferase: H681_08200, fadA.
17) Octanoyl-CoA => trans-Oct-2-enoyl-CoA. Octanoyl-CoA + FAD <=> trans-Oct-2-enoyl-CoA + FADH2 (R03777, EC 1.3.8.7, 1.3.8.8, 1.3.99.-). Catalysed by acyl-CoA dehydrogenase: H681_11665, H681_12250, H681_15245, H681_22380, H681_12275, H681_19735, H681_24945, H681_12280; long-chain-acyl-CoA dehydrogenase: H681_18140, H681_12335, H681_05515; acyl-CoA dehydrogenase: fadE.
18) trans-Oct-2-enoyl-CoA <=> (S)-3-Hydroxyoctanoyl-CoA. (S)-3-Hydroxyoctanoyl-CoA <=> trans-Oct-2-enoyl-CoA + H2O (R04746, EC 4.2.1.17). Catalysed by enoyl-CoA hydratase: H681_07030; 3-hydroxyacyl-CoA dehydrogenase / enoyl-CoA hydratase / 3-hydroxybutyryl-CoA epimerase: H681_10445; 3-hydroxyacyl-CoA dehydrogenase / enoyl-CoA hydratase / 3-hydroxybutyryl-CoA epimerase / enoyl-CoA isomerase: fadB.
19) (S)-3-Hydroxyoctanoyl-CoA <=> 3-Oxooctanoyl-CoA. (S)-3-Hydroxyoctanoyl-CoA + NAD+ <=> 3-Oxooctanoyl-CoA + NADH + H+ (R04745, EC 1.1.1.35). Catalysed by 3-hydroxyacyl-CoA dehydrogenase / enoyl-CoA hydratase / 3-hydroxybutyryl-CoA epimerase: H681_10445; 3-hydroxyacyl-CoA dehydrogenase / enoyl-CoA hydratase / 3-hydroxybutyryl-CoA epimerase / enoyl-CoA isomerase: fadB; 3-hydroxyacyl-CoA dehydrogenase: H681_00470, H681_19800.
20) 3-Oxooctanoyl-CoA <=> Hexanoyl-CoA + Acetyl-CoA. Hexanoyl-CoA + Acetyl-CoA <=> CoA + 3-Oxooctanoyl-CoA (R04747, EC 2.3.1.16). Catalysed by acetyl-CoA acyltransferase: H681_08200, fadA.
21) Hexanoyl-CoA => trans-Hex-2-enoyl-CoA. Hexanoyl-CoA + FAD <=> trans-Hex-2-enoyl-CoA + FADH2 (R04751, EC 1.3.8.1, 1.3.8.7, 1.3.8.8, 1.3.99.-). Catalysed by butyryl-CoA dehydrogenase: H681_11655; acyl-CoA dehydrogenase: H681_11665, H681_12250, H681_15245, H681_22380, H681_12275, H681_19735, H681_24945, H681_12280; long-chain-acyl-CoA dehydrogenase: H681_18140, H681_12335, H681_05515; acyl-CoA dehydrogenase: fadE.
22) trans-Hex-2-enoyl-CoA <=> (S)-Hydroxyhexanoyl-CoA. (S)-Hydroxyhexanoyl-CoA <=> trans-Hex-2-enoyl-CoA + H2O (R04749, EC 4.2.1.17). Catalysed by enoyl-CoA hydratase: H681_07030; 3-hydroxyacyl-CoA dehydrogenase / enoyl-CoA hydratase / 3-hydroxybutyryl-CoA epimerase: H681_10445; 3-hydroxyacyl-CoA dehydrogenase / enoyl-CoA hydratase / 3-hydroxybutyryl-CoA epimerase / enoyl-CoA isomerase: fadB.
23) (S)-Hydroxyhexanoyl-CoA <=> 3-Oxohexanoyl-CoA. (S)-Hydroxyhexanoyl-CoA + NAD+ <=> 3-Oxohexanoyl-CoA + NADH + H+ (R04748, EC 1.1.1.35). Catalysed by 3-hydroxyacyl-CoA dehydrogenase / enoyl-CoA hydratase / 3-hydroxybutyryl-CoA epimerase: H681_10445; 3-hydroxyacyl-CoA dehydrogenase / enoyl-CoA hydratase / 3-hydroxybutyryl-CoA epimerase / enoyl-CoA isomerase: fadB; 3-hydroxyacyl-CoA dehydrogenase: H681_00470, H681_19800.
24) 3-Oxohexanoyl-CoA <=> Butanoyl-CoA + Acetyl-CoA. Acetyl-CoA + Butanoyl-CoA <=> CoA + 3-Oxohexanoyl-CoA (R01177, EC 2.3.1.16, 2.3.1.9). Catalysed by acetyl-CoA C-acetyltransferase: H681_10440, H681_21410, H681_20105, H681_19750, H681_13090, H681_11650; acetyl-CoA acyltransferase: H681_08200, fadA.
25) Butanoyl-CoA => Crotonoyl-CoA. Butanoyl-CoA + FAD <=> FADH2 + Crotonoyl-CoA (R01175, EC 1.3.8.1, 1.3.8.7, 1.3.99.-). Catalysed by butyryl-CoA dehydrogenase: H681_11655; acyl-CoA dehydrogenase: H681_11665, H681_12250, H681_15245, H681_22380, H681_12275, H681_19735, H681_24945, H681_12280; acyl-CoA dehydrogenase: fadE.
26) Crotonoyl-CoA <=> (S)-3-Hydroxybutanoyl-CoA. (S)-3-Hydroxybutanoyl-CoA <=> Crotonoyl-CoA + H2O (R03026, EC 4.2.1.17). Catalysed by enoyl-CoA hydratase: H681_07030; 3-hydroxyacyl-CoA dehydrogenase / enoyl-CoA hydratase / 3-hydroxybutyryl-CoA epimerase: H681_10445; 3-hydroxyacyl-CoA dehydrogenase / enoyl-CoA hydratase / 3-hydroxybutyryl-CoA epimerase / enoyl-CoA isomerase: fadB.
27) (S)-3-Hydroxybutanoyl-CoA <=> Acetoacetyl-CoA. (S)-3-Hydroxybutanoyl-CoA + NAD+ <=> Acetoacetyl-CoA + NADH + H+ (R01975, EC 1.1.1.35). Catalysed by 3-hydroxyacyl-CoA dehydrogenase / enoyl-CoA hydratase / 3-hydroxybutyryl-CoA epimerase: H681_10445; 3-hydroxyacyl-CoA dehydrogenase / enoyl-CoA hydratase / 3-hydroxybutyryl-CoA epimerase / enoyl-CoA isomerase: fadB; 3-hydroxyacyl-CoA dehydrogenase: H681_00470, H681_19800.
28) Acetoacetyl-CoA <=> Acetyl-CoA. 2 Acetyl-CoA <=> CoA + Acetoacetyl-CoA (R00238, EC 2.3.1.16, 2.3.1.9). Catalysed by acetyl-CoA C-acetyltransferase: H681_10440, H681_21410, H681_20105, H681_19750, H681_13090, H681_11650; acetyl-CoA acyltransferase: H681_08200, fadA.

Further reactions:
- Hexadecanoic acid <=> Palmitoyl-CoA. ATP + Hexadecanoic acid + CoA <=> AMP + Palmitoyl-CoA + Diphosphate (R01280, EC 6.2.1.3). Catalysed by long-chain-fatty-acid---CoA ligase: H681_00450, H681_18210, H681_18220, H681_12215, H681_12310, H681_09950.
- (S)-3-Hydroxybutanoyl-CoA <=> (R)-3-Hydroxybutanoyl-CoA (R03276, EC 5.1.2.3). Catalysed by 3-hydroxyacyl-CoA dehydrogenase / enoyl-CoA hydratase / 3-hydroxybutyryl-CoA epimerase: H681_10445; 3-hydroxyacyl-CoA dehydrogenase / enoyl-CoA hydratase / 3-hydroxybutyryl-CoA epimerase / enoyl-CoA isomerase: fadB.
- Glutaryl-CoA => Crotonoyl-CoA. Glutaryl-CoA + FAD <=> FADH2 + Crotonoyl-CoA + CO2 (R02487, EC 1.3.8.6). Catalysed by glutaryl-CoA dehydrogenase: H681_22775.
- cis,cis-3,6-Dodecadienoyl-CoA <=> trans,cis-Lauro-2,6-dienoyl-CoA (R04756, EC 5.3.3.8). Catalysed by 3-hydroxyacyl-CoA dehydrogenase / enoyl-CoA hydratase / 3-hydroxybutyryl-CoA epimerase / enoyl-CoA isomerase: fadB.
- Primary alcohol <=> Aldehyde. Primary alcohol + NAD+ <=> Aldehyde + NADH + H+ (R00623, EC 1.1.1.1). Catalysed by S-(hydroxymethyl)glutathione dehydrogenase / alcohol dehydrogenase: H681_07690, H681_12350; alcohol dehydrogenase, propanol-preferring: H681_24465.
- Aldehyde <=> Fatty acid. Aldehyde + NAD+ + H2O <=> Fatty acid + NADH + H+ (R00631, EC 1.2.1.3). Catalysed by aldehyde dehydrogenase (NAD+): H681_21915, H681_24925.
- Fatty acid => omega-Hydroxy fatty acid. Fatty acid + Oxygen + 2 Reduced rubredoxin + 2 H+ <=> omega-Hydroxy fatty acid + 2 Oxidized rubredoxin + H2O (R01347, EC 1.14.15.3). Catalysed by alkane 1-monooxygenase: H681_15325.
- Oxidized rubredoxin => Reduced rubredoxin. 2 Reduced rubredoxin + NAD+ + H+ <=> 2 Oxidized rubredoxin + NADH (R02000, EC 1.18.1.1). Catalysed by rubredoxin---NAD+ reductase: H681_24300.
- Reduced rubredoxin + Alkane => Primary alcohol + Oxidized rubredoxin. Alkane + 2 Reduced rubredoxin + Oxygen + 2 H+ <=> 2 Oxidized rubredoxin + Primary alcohol + H2O (R02281, EC 1.14.15.3). Catalysed by alkane 1-monooxygenase: H681_15325.

Modules complete in this genome:
- beta-Oxidation, acyl-CoA synthesis (M00086)
- beta-Oxidation (M00087)
